Propanoate metabolism in Parabacteroides distasonis ATCC 8503
Subsystem of . (ModelSEED/MicrobiomeNotebooks), a genome-scale metabolic model of Parabacteroides distasonis ATCC 8503. It holds 7 reactions and 10 genes.
The model file names no subsystems; reactions are grouped by the subsystem or pathway that their identifiers have in BiGG, VMH, KEGG or MetaCyc, so a group may be only a fragment of its pathway.

reaction | equation | compartment | EC | gene rule | PMID
rxn00672_c0: (S)-methylmalonyl-CoA carboxy-lyase (propanoyl-CoA-forming) | H+ + D-methylmalonyl-CoA -> CO2 + Propionyl-CoA | cytosol | 4.1.1.41, 4.1.1.94, 7.2.4.3 | MGNFBC_00850 and MGNFBC_00835 | -
rxn00670_c0: propanoyl-CoA:phosphate propanoyltransferase | Phosphate + Propionyl-CoA <-> CoA + Propionyl phosphate | cytosol | 2.3.1.-, 2.3.1.222, 2.3.1.8 | MGNFBC_17380 | -
rxn00748_c0: glycerone-phosphate phosphate-lyase (methylglyoxal-forming) | Glycerone-phosphate -> Phosphate + 2-Oxopropanal | cytosol | 4.2.3.3 | MGNFBC_10740 | -
rxn01832_c0: aldose reductase (methylglyoxal) | NADPH + H+ + 2-Oxopropanal <-> NADP + Acetol | cytosol | 1.1.1.- | MGNFBC_03020 or MGNFBC_03585 | -
rxn00675_c0: Propionyladenylate:CoA propionyltransferase | CoA + Propionyladenylate -> AMP + H+ + Propionyl-CoA | cytosol | 6.2.1.1, 6.2.1.17 | MGNFBC_11680 | -
rxn01710_c0: Propane-1,3-diol:NAD+ 1-oxidoreductase | NADH + H+ + Propanal <-> NAD + Optal | cytosol | 1.1.1.1, 1.1.1.202 | MGNFBC_03020 or MGNFBC_11255 | -
rxn14178_c0: 2-oxobutanoate:ferredoxin 2-oxidoreductase (CoA-propanoylating) | CoA + 2-Oxobutyrate + 2 Oxidizedferredoxin -> CO2 + H+ + Propionyl-CoA + 2 Reducedferredoxin | cytosol | 1.2.7.1, 1.2.7.2 | MGNFBC_09280 or MGNFBC_09285 | -

Genes: MGNFBC_00850, MGNFBC_00835, MGNFBC_10740, MGNFBC_17380, MGNFBC_11680, MGNFBC_03020, MGNFBC_03585, MGNFBC_11255, MGNFBC_09280, MGNFBC_09285